A KEGG organism pathway
Organism: Lacinutrix sp. Bg11-31 (Prokaryotes > Bacteria > Bacteroidota > Lacinutrix)
The steps and any description are KEGG's general ones. This genome's genes are matched to them by orthology.

[Reaction sequence 1]
Step 1: Acetyl-[acyl-carrier protein] + Malonyl-[acyl-carrier protein] => Acetoacetyl-[acp]. Acetyl-[acyl-carrier protein] + Malonyl-[acyl-carrier protein] <=> Acetoacetyl-[acp] + CO2 + Acyl-carrier protein (R04355, EC 2.3.1.179, 2.3.1.41). Catalysed by 3-oxoacyl-[acyl-carrier-protein] synthase I: CW733_13210; 3-oxoacyl-[acyl-carrier-protein] synthase II: fabF (CW733_12440).
Step 2: Acetoacetyl-[acp] => (3R)-3-Hydroxybutanoyl-[acyl-carrier protein]. (3R)-3-Hydroxybutanoyl-[acyl-carrier protein] + NADP+ <=> Acetoacetyl-[acp] + NADPH + H+ (R04533, EC 1.1.1.100). Catalysed by 3-oxoacyl-[acyl-carrier protein] reductase: CW733_00125, fabG (CW733_04070), CW733_05290, CW733_09585.
Step 3: (3R)-3-Hydroxybutanoyl-[acyl-carrier protein] => But-2-enoyl-[acyl-carrier protein]. (3R)-3-Hydroxybutanoyl-[acyl-carrier protein] <=> But-2-enoyl-[acyl-carrier protein] + H2O (R04428, EC 4.2.1.59). Catalysed by 3-hydroxyacyl-[acyl-carrier-protein] dehydratase: CW733_13205; UDP-3-O-[3-hydroxymyristoyl] N-acetylglucosamine deacetylase / 3-hydroxyacyl-[acyl-carrier-protein] dehydratase: CW733_04040.
Step 4: But-2-enoyl-[acyl-carrier protein] => Butyryl-[acp]. Butyryl-[acp] + NAD+ <=> But-2-enoyl-[acyl-carrier protein] + NADH + H+ (R04429, EC 1.3.1.9). Catalysed by enoyl-[acyl-carrier protein] reductase I: CW733_07125; enoyl-[acyl-carrier protein] reductase / trans-2-enoyl-CoA reductase (NAD+): CW733_03370; enoyl-[acyl-carrier protein] reductase II: CW733_08245. Alternatively: Butyryl-[acp] + NADP+ <=> But-2-enoyl-[acyl-carrier protein] + NADPH + H+ (R04430, EC 1.3.1.10, 1.3.1.104). Catalysed by enoyl-[acyl-carrier protein] reductase I: CW733_07125; enoyl-[acyl-carrier protein] reductase III: CW733_13200.
Step 5: Butyryl-[acp] + Malonyl-[acyl-carrier protein] => 3-Oxohexanoyl-[acp]. Butyryl-[acp] + Malonyl-[acyl-carrier protein] <=> 3-Oxohexanoyl-[acp] + CO2 + Acyl-carrier protein (R04952, EC 2.3.1.179, 2.3.1.41). Catalysed by 3-oxoacyl-[acyl-carrier-protein] synthase I: CW733_13210; 3-oxoacyl-[acyl-carrier-protein] synthase II: fabF.
Step 6: 3-Oxohexanoyl-[acp] => (3R)-3-Hydroxyhexanoyl-[acyl-carrier protein]. (3R)-3-Hydroxyhexanoyl-[acyl-carrier protein] + NADP+ <=> 3-Oxohexanoyl-[acp] + NADPH + H+ (R04953, EC 1.1.1.100). Catalysed by 3-oxoacyl-[acyl-carrier protein] reductase: CW733_00125, fabG, CW733_05290, CW733_09585.
Step 7: (3R)-3-Hydroxyhexanoyl-[acyl-carrier protein] => trans-Hex-2-enoyl-[acp]. (3R)-3-Hydroxyhexanoyl-[acyl-carrier protein] <=> trans-Hex-2-enoyl-[acp] + H2O (R04954, EC 4.2.1.59). Catalysed by 3-hydroxyacyl-[acyl-carrier-protein] dehydratase: CW733_13205; UDP-3-O-[3-hydroxymyristoyl] N-acetylglucosamine deacetylase / 3-hydroxyacyl-[acyl-carrier-protein] dehydratase: CW733_04040.
Step 8: trans-Hex-2-enoyl-[acp] => Hexanoyl-[acp]. Hexanoyl-[acp] + NAD+ <=> trans-Hex-2-enoyl-[acp] + NADH + H+ (R04955, EC 1.3.1.9). Catalysed by enoyl-[acyl-carrier protein] reductase I: CW733_07125; enoyl-[acyl-carrier protein] reductase / trans-2-enoyl-CoA reductase (NAD+): CW733_03370; enoyl-[acyl-carrier protein] reductase II: CW733_08245. Alternatively: Hexanoyl-[acp] + NADP+ <=> trans-Hex-2-enoyl-[acp] + NADPH + H+ (R04956, EC 1.3.1.10, 1.3.1.104). Catalysed by enoyl-[acyl-carrier protein] reductase I: CW733_07125; enoyl-[acyl-carrier protein] reductase III: CW733_13200.
Step 9: Hexanoyl-[acp] + Malonyl-[acyl-carrier protein] => 3-Oxooctanoyl-[acp]. Hexanoyl-[acp] + Malonyl-[acyl-carrier protein] <=> 3-Oxooctanoyl-[acp] + CO2 + Acyl-carrier protein (R04957, EC 2.3.1.179, 2.3.1.41). Catalysed by 3-oxoacyl-[acyl-carrier-protein] synthase I: CW733_13210; 3-oxoacyl-[acyl-carrier-protein] synthase II: fabF.
Step 10: 3-Oxooctanoyl-[acp] => (3R)-3-Hydroxyoctanoyl-[acyl-carrier protein]. (3R)-3-Hydroxyoctanoyl-[acyl-carrier protein] + NADP+ <=> 3-Oxooctanoyl-[acp] + NADPH + H+ (R04536, EC 1.1.1.100). Catalysed by 3-oxoacyl-[acyl-carrier protein] reductase: CW733_00125, fabG, CW733_05290, CW733_09585.
Step 11: (3R)-3-Hydroxyoctanoyl-[acyl-carrier protein] => trans-Oct-2-enoyl-[acp]. (3R)-3-Hydroxyoctanoyl-[acyl-carrier protein] <=> trans-Oct-2-enoyl-[acp] + H2O (R04537, EC 4.2.1.59). Catalysed by 3-hydroxyacyl-[acyl-carrier-protein] dehydratase: CW733_13205; UDP-3-O-[3-hydroxymyristoyl] N-acetylglucosamine deacetylase / 3-hydroxyacyl-[acyl-carrier-protein] dehydratase: CW733_04040.
Step 12: trans-Oct-2-enoyl-[acp] => Octanoyl-[acp]. Octanoyl-[acp] + NAD+ <=> trans-Oct-2-enoyl-[acp] + NADH + H+ (R04958, EC 1.3.1.9). Catalysed by enoyl-[acyl-carrier protein] reductase I: CW733_07125; enoyl-[acyl-carrier protein] reductase / trans-2-enoyl-CoA reductase (NAD+): CW733_03370; enoyl-[acyl-carrier protein] reductase II: CW733_08245. Alternatively: Octanoyl-[acp] + NADP+ <=> trans-Oct-2-enoyl-[acp] + NADPH + H+ (R04959, EC 1.3.1.10, 1.3.1.104). Catalysed by enoyl-[acyl-carrier protein] reductase I: CW733_07125; enoyl-[acyl-carrier protein] reductase III: CW733_13200.
Step 13: Octanoyl-[acp] + Malonyl-[acyl-carrier protein] => 3-Oxodecanoyl-[acp]. Octanoyl-[acp] + Malonyl-[acyl-carrier protein] <=> 3-Oxodecanoyl-[acp] + CO2 + Acyl-carrier protein (R04960, EC 2.3.1.179, 2.3.1.41). Catalysed by 3-oxoacyl-[acyl-carrier-protein] synthase I: CW733_13210; 3-oxoacyl-[acyl-carrier-protein] synthase II: fabF.
Step 14: 3-Oxodecanoyl-[acp] => (3R)-3-Hydroxydecanoyl-[acyl-carrier protein]. (3R)-3-Hydroxydecanoyl-[acyl-carrier protein] + NADP+ <=> 3-Oxodecanoyl-[acp] + NADPH (R04534, EC 1.1.1.100). Catalysed by 3-oxoacyl-[acyl-carrier protein] reductase: CW733_00125, fabG, CW733_05290, CW733_09585.
Step 15: (3R)-3-Hydroxydecanoyl-[acyl-carrier protein] => trans-Dec-2-enoyl-[acp]. (3R)-3-Hydroxydecanoyl-[acyl-carrier protein] <=> trans-Dec-2-enoyl-[acp] + H2O (R04535, EC 4.2.1.59). Catalysed by 3-hydroxyacyl-[acyl-carrier-protein] dehydratase: CW733_13205; UDP-3-O-[3-hydroxymyristoyl] N-acetylglucosamine deacetylase / 3-hydroxyacyl-[acyl-carrier-protein] dehydratase: CW733_04040.
Step 16: trans-Dec-2-enoyl-[acp] => Decanoyl-[acp]. Decanoyl-[acp] + NAD+ <=> trans-Dec-2-enoyl-[acp] + NADH + H+ (R04961, EC 1.3.1.9). Catalysed by enoyl-[acyl-carrier protein] reductase I: CW733_07125; enoyl-[acyl-carrier protein] reductase / trans-2-enoyl-CoA reductase (NAD+): CW733_03370; enoyl-[acyl-carrier protein] reductase II: CW733_08245. Alternatively: Decanoyl-[acp] + NADP+ <=> trans-Dec-2-enoyl-[acp] + NADPH + H+ (R04962, EC 1.3.1.10, 1.3.1.104). Catalysed by enoyl-[acyl-carrier protein] reductase I: CW733_07125; enoyl-[acyl-carrier protein] reductase III: CW733_13200.
Step 17: Decanoyl-[acp] + Malonyl-[acyl-carrier protein] => 3-Oxododecanoyl-[acp]. Decanoyl-[acp] + Malonyl-[acyl-carrier protein] <=> 3-Oxododecanoyl-[acp] + CO2 + Acyl-carrier protein (R04963, EC 2.3.1.179, 2.3.1.41). Catalysed by 3-oxoacyl-[acyl-carrier-protein] synthase I: CW733_13210; 3-oxoacyl-[acyl-carrier-protein] synthase II: fabF.
Step 18: 3-Oxododecanoyl-[acp] => (3R)-3-Hydroxydodecanoyl-[acyl-carrier protein]. (3R)-3-Hydroxydodecanoyl-[acyl-carrier protein] + NADP+ <=> 3-Oxododecanoyl-[acp] + NADPH + H+ (R04964, EC 1.1.1.100). Catalysed by 3-oxoacyl-[acyl-carrier protein] reductase: CW733_00125, fabG, CW733_05290, CW733_09585.
Step 19: (3R)-3-Hydroxydodecanoyl-[acyl-carrier protein] => trans-Dodec-2-enoyl-[acp]. (3R)-3-Hydroxydodecanoyl-[acyl-carrier protein] <=> trans-Dodec-2-enoyl-[acp] + H2O (R04965, EC 4.2.1.59). Catalysed by 3-hydroxyacyl-[acyl-carrier-protein] dehydratase: CW733_13205; UDP-3-O-[3-hydroxymyristoyl] N-acetylglucosamine deacetylase / 3-hydroxyacyl-[acyl-carrier-protein] dehydratase: CW733_04040.
Step 20: trans-Dodec-2-enoyl-[acp] => Dodecanoyl-[acyl-carrier protein]. Dodecanoyl-[acyl-carrier protein] + NAD+ <=> trans-Dodec-2-enoyl-[acp] + NADH + H+ (R04724, EC 1.3.1.9). Catalysed by enoyl-[acyl-carrier protein] reductase I: CW733_07125; enoyl-[acyl-carrier protein] reductase / trans-2-enoyl-CoA reductase (NAD+): CW733_03370; enoyl-[acyl-carrier protein] reductase II: CW733_08245. Alternatively: Dodecanoyl-[acyl-carrier protein] + NADP+ <=> trans-Dodec-2-enoyl-[acp] + NADPH + H+ (R04725, EC 1.3.1.10, 1.3.1.104). Catalysed by enoyl-[acyl-carrier protein] reductase I: CW733_07125; enoyl-[acyl-carrier protein] reductase III: CW733_13200.
Step 21: Dodecanoyl-[acyl-carrier protein] + Malonyl-[acyl-carrier protein] => 3-Oxotetradecanoyl-[acp]. Dodecanoyl-[acyl-carrier protein] + Malonyl-[acyl-carrier protein] <=> 3-Oxotetradecanoyl-[acp] + CO2 + Acyl-carrier protein (R04726, EC 2.3.1.179, 2.3.1.41). Catalysed by 3-oxoacyl-[acyl-carrier-protein] synthase I: CW733_13210; 3-oxoacyl-[acyl-carrier-protein] synthase II: fabF.
Step 22: 3-Oxotetradecanoyl-[acp] => (3R)-3-Hydroxytetradecanoyl-[acyl-carrier protein]. (3R)-3-Hydroxytetradecanoyl-[acyl-carrier protein] + NADP+ <=> 3-Oxotetradecanoyl-[acp] + NADPH + H+ (R04566, EC 1.1.1.100). Catalysed by 3-oxoacyl-[acyl-carrier protein] reductase: CW733_00125, fabG, CW733_05290, CW733_09585.
Step 23: (3R)-3-Hydroxytetradecanoyl-[acyl-carrier protein] => trans-Tetradec-2-enoyl-[acp]. (3R)-3-Hydroxytetradecanoyl-[acyl-carrier protein] <=> trans-Tetradec-2-enoyl-[acp] + H2O (R04568, EC 4.2.1.59). Catalysed by 3-hydroxyacyl-[acyl-carrier-protein] dehydratase: CW733_13205; UDP-3-O-[3-hydroxymyristoyl] N-acetylglucosamine deacetylase / 3-hydroxyacyl-[acyl-carrier-protein] dehydratase: CW733_04040.
Step 24: trans-Tetradec-2-enoyl-[acp] => Tetradecanoyl-[acp]. Tetradecanoyl-[acp] + NAD+ <=> trans-Tetradec-2-enoyl-[acp] + NADH + H+ (R04966, EC 1.3.1.9). Catalysed by enoyl-[acyl-carrier protein] reductase I: CW733_07125; enoyl-[acyl-carrier protein] reductase / trans-2-enoyl-CoA reductase (NAD+): CW733_03370; enoyl-[acyl-carrier protein] reductase II: CW733_08245. Alternatively: Tetradecanoyl-[acp] + NADP+ <=> trans-Tetradec-2-enoyl-[acp] + NADPH + H+ (R04967, EC 1.3.1.10, 1.3.1.104). Catalysed by enoyl-[acyl-carrier protein] reductase I: CW733_07125; enoyl-[acyl-carrier protein] reductase III: CW733_13200.
Step 25: Tetradecanoyl-[acp] + Malonyl-[acyl-carrier protein] => 3-Oxohexadecanoyl-[acp]. Tetradecanoyl-[acp] + Malonyl-[acyl-carrier protein] <=> 3-Oxohexadecanoyl-[acp] + CO2 + Acyl-carrier protein (R04968, EC 2.3.1.179, 2.3.1.41). Catalysed by 3-oxoacyl-[acyl-carrier-protein] synthase I: CW733_13210; 3-oxoacyl-[acyl-carrier-protein] synthase II: fabF.
Step 26: 3-Oxohexadecanoyl-[acp] => (3R)-3-Hydroxypalmitoyl-[acyl-carrier protein]. (3R)-3-Hydroxypalmitoyl-[acyl-carrier protein] + NADP+ <=> 3-Oxohexadecanoyl-[acp] + NADPH + H+ (R04543, EC 1.1.1.100). Catalysed by 3-oxoacyl-[acyl-carrier protein] reductase: CW733_00125, fabG, CW733_05290, CW733_09585.
Step 27: (3R)-3-Hydroxypalmitoyl-[acyl-carrier protein] => trans-Hexadec-2-enoyl-[acp]. (3R)-3-Hydroxypalmitoyl-[acyl-carrier protein] <=> trans-Hexadec-2-enoyl-[acp] + H2O (R04544, EC 4.2.1.59). Catalysed by 3-hydroxyacyl-[acyl-carrier-protein] dehydratase: CW733_13205; UDP-3-O-[3-hydroxymyristoyl] N-acetylglucosamine deacetylase / 3-hydroxyacyl-[acyl-carrier-protein] dehydratase: CW733_04040.
Step 28: trans-Hexadec-2-enoyl-[acp] => Hexadecanoyl-[acp]. Hexadecanoyl-[acp] + NAD+ <=> trans-Hexadec-2-enoyl-[acp] + NADH + H+ (R04969, EC 1.3.1.9). Catalysed by enoyl-[acyl-carrier protein] reductase I: CW733_07125; enoyl-[acyl-carrier protein] reductase / trans-2-enoyl-CoA reductase (NAD+): CW733_03370; enoyl-[acyl-carrier protein] reductase II: CW733_08245. Alternatively: Hexadecanoyl-[acp] + NADP+ <=> trans-Hexadec-2-enoyl-[acp] + NADPH + H+ (R04970, EC 1.3.1.10, 1.3.1.104). Catalysed by enoyl-[acyl-carrier protein] reductase I: CW733_07125; enoyl-[acyl-carrier protein] reductase III: CW733_13200.

[Reaction sequence 2 (genes listed for only part of it)]
Step 1: Acetyl-CoA => Malonyl-CoA. ATP + Acetyl-CoA + HCO3- <=> ADP + Orthophosphate + Malonyl-CoA (R00742, EC 6.4.1.2). Catalysed by acetyl-CoA carboxylase, biotin carboxylase subunit: accC (CW733_13165); acetyl-CoA carboxylase carboxyl transferase subunit alpha: CW733_07540; acetyl-CoA carboxylase carboxyl transferase subunit beta: accD (CW733_09790); acetyl-CoA carboxylase biotin carboxyl carrier protein: CW733_13160.
Step 2: Malonyl-CoA => Malonyl-[acyl-carrier protein]. Malonyl-CoA + Acyl-carrier protein <=> CoA + Malonyl-[acyl-carrier protein] (R01626, EC 2.3.1.39). Catalysed by [acyl-carrier-protein] S-malonyltransferase: fabD (CW733_14930).
Step 3: From the substrate of step 1: Acetyl-CoA => Acetyl-[acyl-carrier protein]. Reaction R01624. No gene is listed for this step.
Step 4: Acetyl-[acyl-carrier protein] + Malonyl-[acyl-carrier protein] => Acetoacetyl-[acp]. Reaction R04355 (CW733_13210, fabF), as in step 1 of reaction sequence 1.
* Alternative to steps 3-4: Acetyl-CoA + Malonyl-[acyl-carrier protein] => Acetoacetyl-[acp]. Acetyl-CoA + Malonyl-[acyl-carrier protein] <=> Acetoacetyl-[acp] + CoA + CO2 (R10707, EC 2.3.1.180). Catalysed by 3-oxoacyl-[acyl-carrier-protein] synthase III: CW733_08625, CW733_13155, CW733_15145.

[Further reactions]
* (S)-3-Hydroxyhexadecanoyl-CoA <=> 3-Oxopalmitoyl-CoA. (S)-3-Hydroxyhexadecanoyl-CoA + NAD+ <=> 3-Oxopalmitoyl-CoA + NADH + H+ (R04737, EC 1.1.1.35). Catalysed by 3-hydroxyacyl-CoA dehydrogenase: CW733_02025.
* 3-Oxopalmitoyl-CoA <=> Tetradecanoyl-CoA + Acetyl-CoA. Tetradecanoyl-CoA + Acetyl-CoA <=> CoA + 3-Oxopalmitoyl-CoA (R03991, EC 2.3.1.16). Catalysed by acetyl-CoA acyltransferase: CW733_02020.
* (S)-3-Hydroxytetradecanoyl-CoA <=> 3-Oxotetradecanoyl-CoA. (S)-3-Hydroxytetradecanoyl-CoA + NAD+ <=> 3-Oxotetradecanoyl-CoA + NADH (R04739, EC 1.1.1.35). Catalysed by 3-hydroxyacyl-CoA dehydrogenase: CW733_02025.
* 3-Oxotetradecanoyl-CoA <=> Lauroyl-CoA + Acetyl-CoA. Lauroyl-CoA + Acetyl-CoA <=> CoA + 3-Oxotetradecanoyl-CoA (R03858, EC 2.3.1.16). Catalysed by acetyl-CoA acyltransferase: CW733_02020.
* (S)-3-Hydroxydodecanoyl-CoA <=> 3-Oxododecanoyl-CoA. (S)-3-Hydroxydodecanoyl-CoA + NAD+ <=> 3-Oxododecanoyl-CoA + NADH + H+ (R04741, EC 1.1.1.35). Catalysed by 3-hydroxyacyl-CoA dehydrogenase: CW733_02025.
* 3-Oxododecanoyl-CoA <=> Decanoyl-CoA + Acetyl-CoA. Decanoyl-CoA + Acetyl-CoA <=> CoA + 3-Oxododecanoyl-CoA (R04742, EC 2.3.1.16). Catalysed by acetyl-CoA acyltransferase: CW733_02020.
* (S)-Hydroxydecanoyl-CoA <=> 3-Oxodecanoyl-CoA. (S)-Hydroxydecanoyl-CoA + NAD+ <=> 3-Oxodecanoyl-CoA + NADH + H+ (R04743, EC 1.1.1.35). Catalysed by 3-hydroxyacyl-CoA dehydrogenase: CW733_02025.
* 3-Oxodecanoyl-CoA <=> Octanoyl-CoA + Acetyl-CoA. Octanoyl-CoA + Acetyl-CoA <=> CoA + 3-Oxodecanoyl-CoA (R03778, EC 2.3.1.16). Catalysed by acetyl-CoA acyltransferase: CW733_02020.
* (S)-3-Hydroxyoctanoyl-CoA <=> 3-Oxooctanoyl-CoA. (S)-3-Hydroxyoctanoyl-CoA + NAD+ <=> 3-Oxooctanoyl-CoA + NADH + H+ (R04745, EC 1.1.1.35). Catalysed by 3-hydroxyacyl-CoA dehydrogenase: CW733_02025.
* 3-Oxooctanoyl-CoA <=> Hexanoyl-CoA + Acetyl-CoA. Hexanoyl-CoA + Acetyl-CoA <=> CoA + 3-Oxooctanoyl-CoA (R04747, EC 2.3.1.16). Catalysed by acetyl-CoA acyltransferase: CW733_02020.
* (S)-Hydroxyhexanoyl-CoA <=> 3-Oxohexanoyl-CoA. (S)-Hydroxyhexanoyl-CoA + NAD+ <=> 3-Oxohexanoyl-CoA + NADH + H+ (R04748, EC 1.1.1.35). Catalysed by 3-hydroxyacyl-CoA dehydrogenase: CW733_02025.
* 3-Oxohexanoyl-CoA <=> Butanoyl-CoA + Acetyl-CoA. Acetyl-CoA + Butanoyl-CoA <=> CoA + 3-Oxohexanoyl-CoA (R01177, EC 2.3.1.16, 2.3.1.9). Catalysed by acetyl-CoA C-acetyltransferase: CW733_05235; acetyl-CoA acyltransferase: CW733_02020.
* (S)-3-Hydroxybutanoyl-CoA <=> Acetoacetyl-CoA. (S)-3-Hydroxybutanoyl-CoA + NAD+ <=> Acetoacetyl-CoA + NADH + H+ (R01975, EC 1.1.1.35). Catalysed by 3-hydroxyacyl-CoA dehydrogenase: CW733_02025.
* Acetoacetyl-CoA <=> Acetyl-CoA. 2 Acetyl-CoA <=> CoA + Acetoacetyl-CoA (R00238, EC 2.3.1.16, 2.3.1.9). Catalysed by acetyl-CoA C-acetyltransferase: CW733_05235; acetyl-CoA acyltransferase: CW733_02020.
* Hexadecanoic acid => Palmitoyl-CoA. ATP + Hexadecanoic acid + CoA <=> AMP + Palmitoyl-CoA + Diphosphate (R01280, EC 6.2.1.3). Catalysed by long-chain-fatty-acid---CoA ligase: CW733_02035.
* Hexadecanoyl-[acp] => 3-Oxostearoyl-[acp]. Hexadecanoyl-[acp] + Malonyl-[acyl-carrier protein] <=> 3-Oxostearoyl-[acp] + Acyl-carrier protein + CO2 (R07762, EC 2.3.1.179, 2.3.1.41). Catalysed by 3-oxoacyl-[acyl-carrier-protein] synthase I: CW733_13210; 3-oxoacyl-[acyl-carrier-protein] synthase II: fabF.
* 3-Oxostearoyl-[acp] => (3R)-3-Hydroxyoctadecanoyl-[acyl-carrier protein]. 3-Oxostearoyl-[acp] + NADPH + H+ <=> (3R)-3-Hydroxyoctadecanoyl-[acyl-carrier protein] + NADP+ (R07763, EC 1.1.1.100). Catalysed by 3-oxoacyl-[acyl-carrier protein] reductase: CW733_00125, fabG, CW733_05290, CW733_09585.
* (3R)-3-Hydroxyoctadecanoyl-[acyl-carrier protein] => (2E)-Octadecenoyl-[acp]. (3R)-3-Hydroxyoctadecanoyl-[acyl-carrier protein] <=> (2E)-Octadecenoyl-[acp] + H2O (R07764, EC 2.3.1.-, 4.2.1.-). Catalysed by 3-hydroxyacyl-[acyl-carrier-protein] dehydratase: CW733_13205.
* (2E)-Octadecenoyl-[acp] => Octadecanoyl-[acyl-carrier protein]. (2E)-Octadecenoyl-[acp] + NADH + H+ <=> Octadecanoyl-[acyl-carrier protein] + NAD+ (R07765, EC 1.3.1.9). Catalysed by enoyl-[acyl-carrier protein] reductase I: CW733_07125; enoyl-[acyl-carrier protein] reductase II: CW733_08245.
* Links Octadecanoyl-[acyl-carrier protein] and Oleoyl-[acyl-carrier protein]. Octadecanoyl-[acyl-carrier protein] + 2 Reduced ferredoxin + Oxygen + 2 H+ <=> Oleoyl-[acyl-carrier protein] + 2 Oxidized ferredoxin + 2 H2O (R03370, EC 1.14.19.2). Catalysed by acyl-[acyl-carrier protein] desaturase: CW733_12020.
* Links Stearoyl-CoA and Oleoyl-CoA. Stearoyl-CoA + 2 Ferrocytochrome b5 + Oxygen + 2 H+ <=> Oleoyl-CoA + 2 Ferricytochrome b5 + 2 H2O (R02222, EC 1.14.19.1). Catalysed by stearoyl-CoA desaturase (Delta-9 desaturase): CW733_06140.

The pathway described above: Fatty acid metabolism - Lacinutrix sp. Bg11-31
KEGG pathway laci01212
Class: Pathway map

[Modules complete in this genome]
* beta-Oxidation, acyl-CoA synthesis (M00086)
* Fatty acid biosynthesis, initiation (M00082)
* Fatty acid biosynthesis, elongation (M00083)

[Related pathways]
* Citrate cycle (TCA cycle)
